Pyrimidine metabolism in bacterium SIT6
Subsystem of EMBL GEMs bacterium SIT6, a genome-scale metabolic model of bacterium SIT6. It holds 4 reactions and 3 genes.
The model file names no subsystems; reactions are grouped by the subsystem or pathway that their identifiers have in BiGG, VMH, KEGG or MetaCyc, so a group may be only a fragment of its pathway.

reaction | equation | compartment | EC | gene rule | PMID
DCMPDA: DCMP deaminase | DCMP + H+ + H2O <=> DUMP + Ammonium | cytosol | 3.5.4.12 | WP_062355685.1 | -
PYNP1: Pyrimidine-nucleoside phosphorylase (cytosine) | Cytosine + Alpha-D-Ribose 1-phosphate => Cytidine + Phosphate | cytosol | 2.4.2.2 | WP_062356149.1 | -
ITCY: ITP:cytidine 5'-phosphotransferase | Cytidine + ITP => CMP + H+ + IDP | cytosol | 2.7.1.48 | WP_062355625.1 | -
URIK3: Uridine kinase (ITP:Uridine) | ITP + Uridine => H+ + IDP + UMP | cytosol | 2.7.1.48 | WP_062355625.1 | -

Genes: WP_062355685.1, WP_062355625.1, WP_062356149.1